Nucleotide metabolism - Klebsiella pneumoniae subsp. pneumoniae 1084 (serotype K1)
KEGG pathway kpp01232
Organism: Klebsiella pneumoniae subsp. pneumoniae 1084 (serotype K1) (Prokaryotes > Bacteria > Enterobacteria > Klebsiella)
Genes are placed on KEGG's reference pathway by orthology. The organism may not use every step.
Class: Pathway map

Deoxyribonucleotide biosynthesis, ADP/GDP/CDP/UDP => dATP/dGTP/dCTP/dUTP (module M00053, complete in this genome)
1. ADP => dADP. dADP + Thioredoxin disulfide + H2O <=> Thioredoxin + ADP (R02017, EC 1.17.4.1). Catalysed by ribonucleoside-diphosphate reductase alpha chain: A79E_1091, A79E_1461; ribonucleoside-diphosphate reductase beta chain: A79E_1090, A79E_1460.
2. dADP <=> dATP. ATP + dADP <=> ADP + dATP (R01137, EC 2.7.4.6). Catalysed by nucleoside-diphosphate kinase: A79E_1253.
3. New starting compound: GDP => dGDP. dGDP + Thioredoxin disulfide + H2O <=> GDP + Thioredoxin (R02019, EC 1.17.4.1). Catalysed by ribonucleoside-diphosphate reductase alpha chain: A79E_1091, A79E_1461; ribonucleoside-diphosphate reductase beta chain: A79E_1090, A79E_1460.
4. dGDP <=> dGTP. ATP + dGDP <=> ADP + dGTP (R01857, EC 2.7.4.6). Catalysed by nucleoside-diphosphate kinase: A79E_1253.
5. New starting compound: CDP => dCDP. dCDP + Thioredoxin disulfide + H2O <=> Thioredoxin + CDP (R02024, EC 1.17.4.1). Catalysed by ribonucleoside-diphosphate reductase alpha chain: A79E_1091, A79E_1461; ribonucleoside-diphosphate reductase beta chain: A79E_1090, A79E_1460.
6. dCDP <=> dCTP. ATP + dCDP <=> ADP + dCTP (R02326, EC 2.7.4.6). Catalysed by nucleoside-diphosphate kinase: A79E_1253.
7. New starting compound: UDP <=> dUDP. dUDP + Thioredoxin disulfide + H2O <=> Thioredoxin + UDP (R02018, EC 1.17.4.1). Catalysed by ribonucleoside-diphosphate reductase alpha chain: A79E_1091, A79E_1461; ribonucleoside-diphosphate reductase beta chain: A79E_1090, A79E_1460.
8. dUDP <=> dUTP. ATP + dUDP <=> ADP + dUTP (R02331, EC 2.7.4.6). Catalysed by nucleoside-diphosphate kinase: A79E_1253.

Guanine ribonucleotide biosynthesis, IMP => GDP,GTP (module M00050, complete in this genome)
1. IMP => Xanthosine 5'-phosphate. IMP + NAD+ + H2O <=> Xanthosine 5'-phosphate + NADH + H+ (R01130, EC 1.1.1.205). Catalysed by IMP dehydrogenase: A79E_1264.
2. Xanthosine 5'-phosphate => GMP. ATP + Xanthosine 5'-phosphate + Ammonia <=> AMP + Diphosphate + GMP (R01230, EC 6.3.5.2). Catalysed by GMP synthase (glutamine-hydrolysing): A79E_1265, A79E_2452. Alternatively: ATP + Xanthosine 5'-phosphate + L-Glutamine + H2O <=> AMP + Diphosphate + GMP + L-Glutamate (R01231, EC 6.3.5.2). Catalysed by GMP synthase (glutamine-hydrolysing): A79E_1265, A79E_2452.
3. GMP <=> GDP. ATP + GMP <=> ADP + GDP (R00332, EC 2.7.4.8). Catalysed by guanylate kinase: A79E_0117.
4. GDP <=> GTP. ATP + GDP <=> ADP + GTP (R00330, EC 2.7.4.6). Catalysed by nucleoside-diphosphate kinase: A79E_1253.

Pyrimidine ribonucleotide biosynthesis, UMP => UDP/UTP,CDP/CTP (module M00052, complete in this genome)
1. UMP <=> UDP. ATP + UMP <=> ADP + UDP (R00158, EC 2.7.4.22). Catalysed by uridylate kinase: A79E_4106.
2. UDP <=> UTP. ATP + UDP <=> ADP + UTP (R00156, EC 2.7.4.6). Catalysed by nucleoside-diphosphate kinase: A79E_1253.
3. UTP => CTP. ATP + UTP + Ammonia <=> ADP + Orthophosphate + CTP (R00571, EC 6.3.4.2). Catalysed by CTP synthase: A79E_0973. Alternatively: ATP + UTP + L-Glutamine + H2O <=> ADP + Orthophosphate + CTP + L-Glutamate (R00573, EC 6.3.4.2). Catalysed by CTP synthase: A79E_0973.
4. CTP <=> CDP. ATP + CDP <=> ADP + CTP (R00570, EC 2.7.4.6). Catalysed by nucleoside-diphosphate kinase: A79E_1253.

Adenine ribonucleotide biosynthesis, IMP => ADP,ATP (module M00049, complete in this genome)
1. IMP => N6-(1,2-Dicarboxyethyl)-AMP. GTP + IMP + L-Aspartate <=> GDP + Orthophosphate + N6-(1,2-Dicarboxyethyl)-AMP (R01135, EC 6.3.4.4). Catalysed by adenylosuccinate synthase: A79E_4616.
2. N6-(1,2-Dicarboxyethyl)-AMP => AMP. N6-(1,2-Dicarboxyethyl)-AMP <=> Fumarate + AMP (R01083, EC 4.3.2.2). Catalysed by adenylosuccinate lyase: A79E_3089.
3. AMP <=> ADP. ATP + AMP <=> 2 ADP (R00127, EC 2.7.4.3). Catalysed by adenylate kinase: A79E_3825.
4. ADP <=> ATP. ATP + NDP <=> ADP + Nucleoside triphosphate (R00331, EC 2.7.4.6). Catalysed by nucleoside-diphosphate kinase: A79E_1253.

Pyrimidine deoxyribonucleotide biosynthesis, UDP => dTTP (module M00938, partly present)
1. UDP <=> dUDP. Reaction R02018 (A79E_1091, A79E_1461, A79E_1090, A79E_1460), as in step 7 of module M00053.
2. dUDP <=> dUTP. Reaction R02331 (A79E_1253), as in step 8 of module M00053.
3. dUTP => dUMP. Reaction R02100. No gene is listed for this step.
4. dUMP => dTMP. dUMP + 5,10-Methylenetetrahydrofolate <=> Dihydrofolate + dTMP (R02101, EC 2.1.1.45). Catalysed by thymidylate synthase: A79E_0874.
5. dTMP => dTDP. ATP + dTMP <=> ADP + dTDP (R02094, EC 2.7.4.9). Catalysed by dTMP kinase: A79E_3134.
6. dTDP <=> dTTP. ATP + dTDP <=> ADP + dTTP (R02093, EC 2.7.4.6). Catalysed by nucleoside-diphosphate kinase: A79E_1253.

Adenine ribonucleotide degradation, AMP => Urate (module M00958, partly present)
1. AMP => IMP. Reaction R00181. No gene is listed for this step.
2. IMP => Inosine. IMP + H2O <=> Inosine + Orthophosphate (R01126, EC 3.1.3.5, 3.1.3.-). Catalysed by 5'-nucleotidase: A79E_3542; 5'/3'-nucleotidase: A79E_0992; 5'-nucleotidase / UDP-sugar diphosphatase: A79E_3819; GMP/IMP 5'-nucleotidase: A79E_0343.
3. From the substrate of step 1: AMP => Adenosine. AMP + H2O <=> Adenosine + Orthophosphate (R00183, EC 3.1.3.5). Catalysed by 5'-nucleotidase: A79E_3542; 5'/3'-nucleotidase: A79E_0992; 5'-nucleotidase / UDP-sugar diphosphatase: A79E_3819.
4. Adenosine => Inosine. Adenosine + H2O <=> Inosine + Ammonia (R01560, EC 3.5.4.4). Catalysed by purine-nucleoside/S-methyl-5'-thioadenosine phosphorylase / adenosine deaminase: A79E_1185, A79E_2129.
5. Inosine <=> Hypoxanthine. Inosine + Orthophosphate <=> Hypoxanthine + alpha-D-Ribose 1-phosphate (R01863, EC 2.4.2.1). Catalysed by purine-nucleoside phosphorylase: A79E_4307; purine-nucleoside/S-methyl-5'-thioadenosine phosphorylase / adenosine deaminase: A79E_1185, A79E_2129; purine/pyrimidine-nucleoside phosphorylase: A79E_3950.
6. Hypoxanthine => Xanthine. Reaction R01768 or R01769. No gene is listed for this step.
7. Xanthine => Urate. Reaction R02103 or R02107. No gene is listed for this step.

Guanine ribonucleotide degradation, GMP => Urate (module M00959, partly present)
1. GMP => Guanosine. GMP + H2O <=> Guanosine + Orthophosphate (R01227, EC 3.1.3.5, 3.1.3.-). Catalysed by 5'-nucleotidase: A79E_3542; 5'/3'-nucleotidase: A79E_0992; 5'-nucleotidase / UDP-sugar diphosphatase: A79E_3819; GMP/IMP 5'-nucleotidase: A79E_0343.
2. Guanosine <=> Guanine. Guanosine + Orthophosphate <=> Guanine + alpha-D-Ribose 1-phosphate (R02147, EC 2.4.2.1). Catalysed by purine-nucleoside phosphorylase: A79E_4307; purine-nucleoside/S-methyl-5'-thioadenosine phosphorylase / adenosine deaminase: A79E_1185, A79E_2129; purine/pyrimidine-nucleoside phosphorylase: A79E_3950.
3. Guanine => Xanthine. Guanine + H2O <=> Xanthine + Ammonia (R01676, EC 3.5.4.3). Catalysed by guanine deaminase: A79E_1368, A79E_2444.
4. Xanthine => Urate. Reaction R02103 or R02107. No gene is listed for this step.

Further reactions
AMP => Adenine. AMP + H2O <=> Adenine + D-Ribose 5-phosphate (R00182, EC 3.2.2.4). Catalysed by AMP nucleosidase: A79E_1760; pyrimidine/purine-5'-nucleotide nucleosidase: A79E_0959.
Adenine <=> AMP. AMP + Diphosphate <=> Adenine + 5-Phospho-alpha-D-ribose 1-diphosphate (R00190, EC 2.4.2.7). Catalysed by adenine phosphoribosyltransferase: A79E_3829.
Adenine => Hypoxanthine. Adenine + H2O <=> Hypoxanthine + Ammonia (R01244, EC 3.5.4.2). Catalysed by adenine deaminase: A79E_1550.
Hypoxanthine => IMP. IMP + Diphosphate <=> Hypoxanthine + 5-Phospho-alpha-D-ribose 1-diphosphate (R01132, EC 2.4.2.8). Catalysed by hypoxanthine phosphoribosyltransferase: A79E_4163.
GMP => IMP. IMP + Ammonia + NADP+ <=> GMP + NADPH + H+ (R01134, EC 1.7.1.7). Catalysed by GMP reductase: A79E_4192.
dGTP => Deoxyguanosine. dGTP + H2O <=> Deoxyguanosine + Triphosphate (R01856, EC 3.1.5.1). Catalysed by dGTPase: A79E_4115.
dGMP => Deoxyguanosine. dGMP + H2O <=> Deoxyguanosine + Orthophosphate (R01968, EC 3.1.3.5, 3.1.3.89). Catalysed by 5'-nucleotidase: A79E_3542; 5'/3'-nucleotidase: A79E_0992; 5'-deoxynucleotidase: A79E_1420; 5'-nucleotidase / UDP-sugar diphosphatase: A79E_3819.
Deoxyguanosine <=> Guanine. Deoxyguanosine + Orthophosphate <=> Guanine + 2-Deoxy-D-ribose 1-phosphate (R01969, EC 2.4.2.1). Catalysed by purine-nucleoside phosphorylase: A79E_4307.
Guanine => GMP. GMP + Diphosphate <=> Guanine + 5-Phospho-alpha-D-ribose 1-diphosphate (R01229, EC 2.4.2.22, 2.4.2.8). Catalysed by hypoxanthine phosphoribosyltransferase: A79E_4163; xanthine phosphoribosyltransferase: A79E_4040.
dGMP <=> dGDP. ATP + dGMP <=> ADP + dGDP (R02090, EC 2.7.4.8). Catalysed by guanylate kinase: A79E_0117.
CMP => Cytosine. CMP + H2O <=> Cytosine + D-Ribose 5-phosphate (R00510, EC 3.2.2.10). Catalysed by pyrimidine/purine-5'-nucleotide nucleosidase: A79E_0959.
Cytosine => Uracil. Cytosine + H2O <=> Uracil + Ammonia (R00974, EC 3.5.4.1). Catalysed by cytosine/creatinine deaminase: A79E_0360, A79E_2213, A79E_3608.
Uracil => UMP. UMP + Diphosphate <=> Uracil + 5-Phospho-alpha-D-ribose 1-diphosphate (R00966, EC 2.4.2.9). Catalysed by uracil phosphoribosyltransferase: A79E_1278.
UMP => Uridine. UMP + H2O <=> Uridine + Orthophosphate (R00963, EC 3.1.3.5, 3.1.3.-). Catalysed by 5'-nucleotidase: A79E_3542; 5'/3'-nucleotidase: A79E_0992; pyrimidine 5'-nucleotidase: A79E_4317; 5'-nucleotidase / UDP-sugar diphosphatase: A79E_3819.
Uridine => UMP. ATP + Uridine <=> ADP + UMP (R00964, EC 2.7.1.48). Catalysed by uridine kinase: A79E_1589.
UMP => Uracil. UMP + H2O <=> Uracil + D-Ribose 5-phosphate (R12955, EC 3.2.2.10). Catalysed by pyrimidine/purine-5'-nucleotide nucleosidase: A79E_0959.
Uridine => UMP. GTP + Uridine <=> GDP + UMP (R00968, EC 2.7.1.48). Catalysed by uridine kinase: A79E_1589.
Uridine => Uracil. Uridine + H2O <=> Uracil + D-Ribose (R01080, EC 3.2.2.3, 3.2.2.8). Catalysed by pyrimidine-specific ribonucleoside hydrolase: A79E_2337; non-specific riboncleoside hydrolase: A79E_4266.
Uridine <=> Uracil. Uridine + Orthophosphate <=> Uracil + alpha-D-Ribose 1-phosphate (R01876, EC 2.4.2.2, 2.4.2.3). Catalysed by uridine phosphorylase: A79E_4861; purine/pyrimidine-nucleoside phosphorylase: A79E_3950.
CMP => Cytidine. CMP + H2O <=> Cytidine + Orthophosphate (R00511, EC 3.1.3.5, 3.1.3.-). Catalysed by 5'-nucleotidase: A79E_3542; 5'/3'-nucleotidase: A79E_0992; pyrimidine 5'-nucleotidase: A79E_4317; 5'-nucleotidase / UDP-sugar diphosphatase: A79E_3819.
Cytidine => CMP. ATP + Cytidine <=> ADP + CMP (R00513, EC 2.7.1.48). Catalysed by uridine kinase: A79E_1589.
CMP <=> CDP. ATP + CMP <=> ADP + CDP (R00512, EC 2.7.4.25). Catalysed by CMP/dCMP kinase: A79E_3301.
Cytidine => CMP. GTP + Cytidine <=> GDP + CMP (R00517, EC 2.7.1.48). Catalysed by uridine kinase: A79E_1589.
Cytidine => Uridine. Cytidine + H2O <=> Uridine + Ammonia (R01878, EC 3.5.4.5). Catalysed by cytidine deaminase: A79E_1520.
Cytidine => Cytosine. Cytidine + H2O <=> Cytosine + D-Ribose (R02137, EC 3.2.2.8). Catalysed by pyrimidine-specific ribonucleoside hydrolase: A79E_2337; non-specific riboncleoside hydrolase: A79E_4266.
Cytidine <=> Cytosine. Cytidine + Orthophosphate <=> Cytosine + alpha-D-Ribose 1-phosphate (R02296, EC 2.4.2.2). Catalysed by purine/pyrimidine-nucleoside phosphorylase: A79E_3950.
dCTP => dCMP. dCTP + H2O <=> dCMP + Diphosphate (R01668, EC 3.6.1.65). Catalysed by (d)CTP diphosphatase: A79E_2975.
dUMP => dUDP. ATP + dUMP <=> ADP + dUDP (R02098, EC 2.7.4.9). Catalysed by dTMP kinase: A79E_3134.
dUMP => Deoxyuridine. dUMP + H2O <=> Deoxyuridine + Orthophosphate (R02102, EC 3.1.3.5, 3.1.3.89, 3.1.3.-). Catalysed by 5'-nucleotidase: A79E_3542; 5'/3'-nucleotidase: A79E_0992; 5'-deoxynucleotidase: A79E_1420; pyrimidine 5'-nucleotidase: A79E_4317; 5'-nucleotidase / UDP-sugar diphosphatase: A79E_3819.
Deoxyuridine => dUMP. ATP + Deoxyuridine <=> ADP + dUMP (R02099, EC 2.7.1.21). Catalysed by thymidine kinase: A79E_2037.
dCMP => Deoxycytidine. dCMP + H2O <=> Deoxycytidine + Orthophosphate (R01664, EC 3.1.3.5, 3.1.3.89, 3.1.3.-). Catalysed by 5'-nucleotidase: A79E_3542; 5'/3'-nucleotidase: A79E_0992; 5'-deoxynucleotidase: A79E_1420; pyrimidine 5'-nucleotidase: A79E_4317; 5'-nucleotidase / UDP-sugar diphosphatase: A79E_3819.
dCMP <=> dCDP. ATP + dCMP <=> ADP + dCDP (R01665, EC 2.7.4.25). Catalysed by CMP/dCMP kinase: A79E_3301.
Deoxycytidine => Deoxyuridine. Deoxycytidine + H2O <=> Deoxyuridine + Ammonia (R02485, EC 3.5.4.5). Catalysed by cytidine deaminase: A79E_1520.
dCTP => dUTP. dCTP + H2O <=> dUTP + Ammonia (R02325, EC 3.5.4.13). Catalysed by dCTP deaminase: A79E_1590.
dTMP => Thymidine. dTMP + H2O <=> Thymidine + Orthophosphate (R01569, EC 3.1.3.5, 3.1.3.89, 3.1.3.-). Catalysed by 5'-nucleotidase: A79E_3542; 5'/3'-nucleotidase: A79E_0992; 5'-deoxynucleotidase: A79E_1420; pyrimidine 5'-nucleotidase: A79E_4317; 5'-nucleotidase / UDP-sugar diphosphatase: A79E_3819.
Thymidine => dTMP. ATP + Thymidine <=> ADP + dTMP (R01567, EC 2.7.1.21). Catalysed by thymidine kinase: A79E_2037.
dTMP => Thymine. dTMP + H2O <=> Thymine + 2-Deoxy-D-ribose 1-phosphate (R12956, EC 3.2.2.10). Catalysed by pyrimidine/purine-5'-nucleotide nucleosidase: A79E_0959.
Thymidine <=> Thymine. Thymidine + Orthophosphate <=> Thymine + 2-Deoxy-D-ribose 1-phosphate (R01570, EC 2.4.2.2, 2.4.2.4). Catalysed by thymidine phosphorylase: A79E_4309; purine/pyrimidine-nucleoside phosphorylase: A79E_3950.
dTTP => dTMP. dTTP + H2O <=> dTMP + Diphosphate (R11323, EC 3.6.1.9, 3.6.1.-). Catalysed by nucleoside triphosphate diphosphatase: A79E_0972; nucleoside triphosphate pyrophosphatase: A79E_0457.
Inosine <=> IMP. ATP + Inosine <=> ADP + IMP (R01131, EC 2.7.1.73). Catalysed by inosine kinase: A79E_3823.
Adenosine <=> Adenine. Adenosine + Orthophosphate <=> Adenine + alpha-D-Ribose 1-phosphate (R01561, EC 2.4.2.1). Catalysed by purine-nucleoside phosphorylase: A79E_4307; purine-nucleoside/S-methyl-5'-thioadenosine phosphorylase / adenosine deaminase: A79E_1185, A79E_2129; purine/pyrimidine-nucleoside phosphorylase: A79E_3950.
Xanthine => Xanthosine 5'-phosphate. Xanthosine 5'-phosphate + Diphosphate <=> Xanthine + 5-Phospho-alpha-D-ribose 1-diphosphate (R02142, EC 2.4.2.22, 2.4.2.8). Catalysed by hypoxanthine phosphoribosyltransferase: A79E_4163; xanthine phosphoribosyltransferase: A79E_4040.
Xanthosine 5'-phosphate => Xanthosine. Xanthosine 5'-phosphate + H2O <=> Xanthosine + Orthophosphate (R02719, EC 3.1.3.5). Catalysed by 5'-nucleotidase: A79E_3542; 5'/3'-nucleotidase: A79E_0992; 5'-nucleotidase / UDP-sugar diphosphatase: A79E_3819.
Xanthosine <=> Xanthine. Xanthosine + Orthophosphate <=> Xanthine + alpha-D-Ribose 1-phosphate (R02297, EC 2.4.2.1). Catalysed by purine-nucleoside phosphorylase: A79E_4307; purine/pyrimidine-nucleoside phosphorylase: A79E_3950.
ATP => AMP. ATP + H2O <=> AMP + Diphosphate (R00087, EC 3.6.1.9). Catalysed by nucleoside triphosphate diphosphatase: A79E_0972.
ATP => dATP. ATP + Formate <=> dATP + CO2 + H2O (R11634, EC 1.1.98.6). Catalysed by ribonucleoside-triphosphate reductase (formate): A79E_4551.
GTP => GMP. GTP + H2O <=> GMP + Diphosphate (R00426, EC 3.6.1.9). Catalysed by nucleoside triphosphate diphosphatase: A79E_0972.
GTP => dGTP. GTP + Formate <=> dGTP + CO2 + H2O (R11633, EC 1.1.98.6). Catalysed by ribonucleoside-triphosphate reductase (formate): A79E_4551.
UTP => UMP. UTP + H2O <=> UMP + Diphosphate (R00662, EC 3.6.1.9, 3.6.1.-). Catalysed by nucleoside triphosphate diphosphatase: A79E_0972; nucleoside triphosphate pyrophosphatase: A79E_0457; UTP pyrophosphatase: A79E_0603.
UTP => dUTP. UTP + Formate <=> dUTP + CO2 + H2O (R11635, EC 1.1.98.6). Catalysed by ribonucleoside-triphosphate reductase (formate): A79E_4551.
CTP => CMP. CTP + H2O <=> CMP + Diphosphate (R00515, EC 3.6.1.65, 3.6.1.9, 3.6.1.-). Catalysed by nucleoside triphosphate diphosphatase: A79E_0972; nucleoside triphosphate pyrophosphatase: A79E_0457; (d)CTP diphosphatase: A79E_2975.
CTP => dCTP. CTP + Formate <=> dCTP + CO2 + H2O (R11636, EC 1.1.98.6). Catalysed by ribonucleoside-triphosphate reductase (formate): A79E_4551.
Guanosine <=> GMP. ATP + Guanosine <=> ADP + GMP (R01228, EC 2.7.1.73). Catalysed by inosine kinase: A79E_3823.
XTP => Xanthosine 5'-phosphate. XTP + H2O <=> Xanthosine 5'-phosphate + Diphosphate (R02720, EC 3.6.1.66). Catalysed by XTP/dITP diphosphohydrolase: A79E_0730.
dIDP <=> dITP. ATP + dIDP <=> ADP + dITP (R03530, EC 2.7.4.6). Catalysed by nucleoside-diphosphate kinase: A79E_1253.
dITP => 2'-Deoxyinosine 5'-phosphate. dITP + H2O <=> 2'-Deoxyinosine 5'-phosphate + Diphosphate (R03531, EC 3.6.1.66). Catalysed by XTP/dITP diphosphohydrolase: A79E_0730.
2'-Deoxyinosine 5'-phosphate => Deoxyinosine. 2'-Deoxyinosine 5'-phosphate + H2O <=> Deoxyinosine + Orthophosphate (R12958, EC 3.1.3.5, 3.1.3.89). Catalysed by 5'-nucleotidase: A79E_3542; 5'/3'-nucleotidase: A79E_0992; 5'-deoxynucleotidase: A79E_1420; 5'-nucleotidase / UDP-sugar diphosphatase: A79E_3819.
Deoxyinosine <=> Hypoxanthine. Deoxyinosine + Orthophosphate <=> Hypoxanthine + 2-Deoxy-D-ribose 1-phosphate (R02748, EC 2.4.2.1). Catalysed by purine-nucleoside phosphorylase: A79E_4307.
XTP => XDP. XTP + H2O <=> XDP + Orthophosphate (R12589, EC 3.6.1.73). Catalysed by inosine/xanthosine triphosphatase: A79E_4299.
ITP => IDP. ITP + H2O <=> IDP + Orthophosphate (R00719, EC 3.6.1.73). Catalysed by inosine/xanthosine triphosphatase: A79E_4299.
IDP <=> ITP. ATP + IDP <=> ADP + ITP (R00722, EC 2.7.4.6). Catalysed by nucleoside-diphosphate kinase: A79E_1253.
dAMP <=> dADP. ATP + dAMP <=> ADP + dADP (R01547, EC 2.7.4.3). Catalysed by adenylate kinase: A79E_3825.
dAMP => Deoxyadenosine. dAMP + H2O <=> Deoxyadenosine + Orthophosphate (R02088, EC 3.1.3.5, 3.1.3.89). Catalysed by 5'-nucleotidase: A79E_3542; 5'/3'-nucleotidase: A79E_0992; 5'-deoxynucleotidase: A79E_1420; 5'-nucleotidase / UDP-sugar diphosphatase: A79E_3819.
Deoxyadenosine <=> Adenine. Deoxyadenosine + Orthophosphate <=> Adenine + 2-Deoxy-D-ribose 1-phosphate (R02557, EC 2.4.2.1). Catalysed by purine-nucleoside phosphorylase: A79E_4307.

Modules complete in this genome
Adenine ribonucleotide biosynthesis, IMP => ADP,ATP (M00049)
Guanine ribonucleotide biosynthesis, IMP => GDP,GTP (M00050)
Pyrimidine ribonucleotide biosynthesis, UMP => UDP/UTP,CDP/CTP (M00052)
Deoxyribonucleotide biosynthesis, ADP/GDP/CDP/UDP => dATP/dGTP/dCTP/dUTP (M00053)
